A KEGG organism pathway
Organism: Listeria monocytogenes FSL R2-561 (Prokaryotes > Bacteria > Bacilli > Listeria) (part 3 of 6)
Genes are placed on KEGG's reference pathway by orthology. The organism may not use every step.

## Reaction sequence 31
- Alternative to steps 1-3: Pyruvate <=> Acetyl-CoA. Pyruvate + CoA + NAD+ <=> Acetyl-CoA + CO2 + NADH + H+ (R00209, EC 1.2.1.104). Catalysed by pyruvate dehydrogenase E1 component subunit alpha: LMKG_01870; pyruvate dehydrogenase E1 component subunit beta: LMKG_01869; dihydrolipoyl dehydrogenase: LMKG_00847, LMKG_01867; pyruvate dehydrogenase E2 component (dihydrolipoyllysine-residue acetyltransferase): LMKG_01868. Alternatively: 2 Reduced ferredoxin + Acetyl-CoA + CO2 + 2 H+ <=> 2 Oxidized ferredoxin + Pyruvate + CoA (R01196, EC 1.2.7.1). Catalysed by pyruvate-ferredoxin/flavodoxin oxidoreductase: LMKG_02470. Alternatively: Pyruvate + CoA + Oxidized flavodoxin <=> Acetyl-CoA + CO2 + Reduced flavodoxin (R10866, EC 1.2.8.1). Catalysed by pyruvate-ferredoxin/flavodoxin oxidoreductase: LMKG_02470.
4) Enzyme N6-(dihydrolipoyl)lysine <=> Enzyme N6-(lipoyl)lysine. Enzyme N6-(dihydrolipoyl)lysine + NAD+ <=> Enzyme N6-(lipoyl)lysine + NADH + H+ (R07618, EC 1.8.1.4). Catalysed by dihydrolipoyl dehydrogenase: LMKG_00847, LMKG_01867.

## Reaction sequence 32
1) D-Glucose 1-phosphate <=> dTDP-glucose. dTTP + D-Glucose 1-phosphate <=> Diphosphate + dTDP-glucose (R02328, EC 2.7.7.24). Catalysed by glucose-1-phosphate thymidylyltransferase: LMKG_01839.
2) dTDP-glucose <=> dTDP-4-oxo-6-deoxy-D-glucose. dTDP-glucose <=> dTDP-4-oxo-6-deoxy-D-glucose + H2O (R06513, EC 4.2.1.46). Catalysed by dTDP-glucose 4,6-dehydratase: LMKG_01837.
3) dTDP-4-oxo-6-deoxy-D-glucose <=> dTDP-4-dehydro-beta-L-rhamnose (R06514, EC 5.1.3.13). Catalysed by dTDP-4-dehydrorhamnose 3,5-epimerase: LMKG_01838.
4) dTDP-4-dehydro-beta-L-rhamnose <=> dTDP-L-rhamnose. dTDP-L-rhamnose + NADP+ <=> dTDP-4-dehydro-beta-L-rhamnose + NADPH + H+ (R02777, EC 1.1.1.133). Catalysed by dTDP-4-dehydrorhamnose reductase: LMKG_01836.

## Reaction sequence 33
1) 5-(2-Hydroxyethyl)-4-methylthiazole <=> 4-Methyl-5-(2-phosphooxyethyl)thiazole. ATP + 5-(2-Hydroxyethyl)-4-methylthiazole <=> ADP + 4-Methyl-5-(2-phosphooxyethyl)thiazole (R04448, EC 2.7.1.50). Catalysed by hydroxyethylthiazole kinase: LMKG_01601.
2) New starting compound: 4-Amino-5-hydroxymethyl-2-methylpyrimidine <=> 4-Amino-2-methyl-5-(phosphooxymethyl)pyrimidine. ATP + 4-Amino-5-hydroxymethyl-2-methylpyrimidine <=> ADP + 4-Amino-2-methyl-5-(phosphooxymethyl)pyrimidine (R03471, EC 2.7.1.49). Catalysed by hydroxymethylpyrimidine/phosphomethylpyrimidine kinase: LMKG_01600.
3) 4-Amino-2-methyl-5-(phosphooxymethyl)pyrimidine <=> 4-Amino-5-hydroxymethyl-2-methylpyrimidine diphosphate. ATP + 4-Amino-2-methyl-5-(phosphooxymethyl)pyrimidine <=> ADP + 4-Amino-5-hydroxymethyl-2-methylpyrimidine diphosphate (R04509, EC 2.7.4.7). Catalysed by hydroxymethylpyrimidine/phosphomethylpyrimidine kinase: LMKG_01600.
4) 4-Amino-5-hydroxymethyl-2-methylpyrimidine diphosphate + 4-Methyl-5-(2-phosphooxyethyl)thiazole <=> Thiamin monophosphate. 4-Amino-5-hydroxymethyl-2-methylpyrimidine diphosphate + 4-Methyl-5-(2-phosphooxyethyl)thiazole <=> Diphosphate + Thiamin monophosphate (R03223, EC 2.5.1.3). Catalysed by thiamine-phosphate pyrophosphorylase: LMKG_01599.

## Reaction sequence 34
1) Dimethylallyl diphosphate + Isopentenyl diphosphate <=> Geranyl diphosphate. Dimethylallyl diphosphate + Isopentenyl diphosphate <=> Diphosphate + Geranyl diphosphate (R01658, EC 2.5.1.1). Catalysed by geranylgeranyl diphosphate synthase, type II: LMKG_00855.
2) Geranyl diphosphate + Isopentenyl diphosphate <=> trans,trans-Farnesyl diphosphate. Geranyl diphosphate + Isopentenyl diphosphate <=> Diphosphate + trans,trans-Farnesyl diphosphate (R02003, EC 2.5.1.10). Catalysed by geranylgeranyl diphosphate synthase, type II: LMKG_00855.
3) trans,trans-Farnesyl diphosphate + Isopentenyl diphosphate <=> Geranylgeranyl diphosphate. trans,trans-Farnesyl diphosphate + Isopentenyl diphosphate <=> Diphosphate + Geranylgeranyl diphosphate (R02061, EC 2.5.1.29). Catalysed by geranylgeranyl diphosphate synthase, type II: LMKG_00855.

## Reaction sequence 35
1) L-Glutamate <=> L-Glutamyl 5-phosphate. ATP + L-Glutamate <=> ADP + L-Glutamyl 5-phosphate (R00239, EC 2.7.2.11). Catalysed by glutamate 5-kinase: LMKG_00963.
2) L-Glutamyl 5-phosphate <=> L-Glutamate 5-semialdehyde. L-Glutamate 5-semialdehyde + Orthophosphate + NADP+ <=> L-Glutamyl 5-phosphate + NADPH + H+ (R03313, EC 1.2.1.41). Catalysed by glutamate-5-semialdehyde dehydrogenase: LMKG_00964.
3) L-Glutamate 5-semialdehyde <=> (S)-1-Pyrroline-5-carboxylate. L-Glutamate 5-semialdehyde <=> (S)-1-Pyrroline-5-carboxylate + H2O (R03314). Non-enzymatic.
4) (S)-1-Pyrroline-5-carboxylate <=> L-Proline. L-Proline + NADP+ <=> (S)-1-Pyrroline-5-carboxylate + NADPH + H+ (R01251, EC 1.5.1.2). Catalysed by pyrroline-5-carboxylate reductase: LMKG_00829, LMKG_01515.

## Reaction sequence 36
1) alpha-D-Glucose <=> alpha-D-Glucose 6-phosphate. Reaction R01786 (LMKG_00880), as in step 1 of reaction sequence 7.
2) alpha-D-Glucose 6-phosphate <=> D-Glucose 1-phosphate. D-Glucose 1-phosphate <=> alpha-D-Glucose 6-phosphate (R00959, EC 5.4.2.2). Catalysed by phosphoglucomutase: LMKG_02563.
3) D-Glucose 1-phosphate <=> UDP-glucose. UTP + D-Glucose 1-phosphate <=> Diphosphate + UDP-glucose (R00289, EC 2.7.7.9). Catalysed by UTP--glucose-1-phosphate uridylyltransferase: LMKG_01842.

## Reaction sequence 37
1) Carbamoyl phosphate + L-Ornithine <=> L-Citrulline. Carbamoyl phosphate + L-Ornithine <=> Orthophosphate + L-Citrulline (R01398, EC 2.1.3.3). Catalysed by ornithine carbamoyltransferase: LMKG_00618.
2) L-Citrulline + L-Aspartate <=> N-(L-Arginino)succinate. ATP + L-Citrulline + L-Aspartate <=> AMP + Diphosphate + N-(L-Arginino)succinate (R01954, EC 6.3.4.5). Catalysed by argininosuccinate synthase: LMKG_00229.
3) N-(L-Arginino)succinate <=> L-Arginine + Fumarate. N-(L-Arginino)succinate <=> Fumarate + L-Arginine (R01086, EC 4.3.2.1). Catalysed by argininosuccinate lyase: LMKG_00228.

## Reaction sequence 38
1) L-Serine <=> O-Acetyl-L-serine. L-Serine + Acetyl-CoA <=> O-Acetyl-L-serine + CoA (R00586, EC 2.3.1.30). Catalysed by serine O-acetyltransferase: LMKG_03147.
2) O-Acetyl-L-serine + Hydrogen sulfide <=> L-Cysteine. O-Acetyl-L-serine + Hydrogen sulfide <=> L-Cysteine + Acetate (R00897, EC 2.5.1.47). Catalysed by cysteine synthase: LMKG_02750.

## Reaction sequence 39
1) Acetyl-CoA <=> Acetyl phosphate. Acetyl-CoA + Orthophosphate <=> CoA + Acetyl phosphate (R00230, EC 2.3.1.8). Catalysed by phosphate acetyltransferase: LMKG_00216.
2) Acetyl phosphate <=> Acetate. ATP + Acetate <=> ADP + Acetyl phosphate (R00315, EC 2.7.2.1). Catalysed by acetate kinase: LMKG_00624, LMKG_01766.

## Reaction sequence 40 (genes listed for only part of it)
1) GTP <=> Formamidopyrimidine nucleoside triphosphate. GTP + H2O <=> Formamidopyrimidine nucleoside triphosphate (R00428, EC 3.5.4.16). Catalysed by GTP cyclohydrolase IA: LMKG_00401.
2) Formamidopyrimidine nucleoside triphosphate <=> 2,5-Diaminopyrimidine nucleoside triphosphate. Formamidopyrimidine nucleoside triphosphate + H2O <=> 2,5-Diaminopyrimidine nucleoside triphosphate + Formate (R05046, EC 3.5.4.16). Catalysed by GTP cyclohydrolase IA: LMKG_00401.
3) 2,5-Diaminopyrimidine nucleoside triphosphate <=> 2,5-Diamino-6-(5'-triphosphoryl-3',4'-trihydroxy-2'-oxopentyl)-amino-4-oxopyrimidine (R05048, EC 3.5.4.16). Catalysed by GTP cyclohydrolase IA: LMKG_00401.
4) 2,5-Diamino-6-(5'-triphosphoryl-3',4'-trihydroxy-2'-oxopentyl)-amino-4-oxopyrimidine <=> 7,8-Dihydroneopterin 3'-triphosphate. 7,8-Dihydroneopterin 3'-triphosphate + H2O <=> 2,5-Diamino-6-(5'-triphosphoryl-3',4'-trihydroxy-2'-oxopentyl)-amino-4-oxopyrimidine (R04639, EC 3.5.4.16). Catalysed by GTP cyclohydrolase IA: LMKG_00401.
5) 7,8-Dihydroneopterin 3'-triphosphate <=> Dihydroneopterin phosphate. Reaction R04638. No gene is listed for this step.
6) Dihydroneopterin phosphate <=> 7,8-Dihydroneopterin. Reaction R04621. No gene is listed for this step.
7) 7,8-Dihydroneopterin <=> 6-(Hydroxymethyl)-7,8-dihydropterin. 7,8-Dihydroneopterin <=> Glycolaldehyde + 6-(Hydroxymethyl)-7,8-dihydropterin (R03504, EC 4.1.2.25). Catalysed by 7,8-dihydroneopterin aldolase/epimerase/oxygenase: LMKG_03126.
8) 6-(Hydroxymethyl)-7,8-dihydropterin <=> 6-Hydroxymethyl-7,8-dihydropterin diphosphate. ATP + 6-(Hydroxymethyl)-7,8-dihydropterin <=> AMP + 6-Hydroxymethyl-7,8-dihydropterin diphosphate (R03503, EC 2.7.6.3). Catalysed by 2-amino-4-hydroxy-6-hydroxymethyldihydropteridine diphosphokinase: LMKG_03125.
9) From the product of step 7: 6-(Hydroxymethyl)-7,8-dihydropterin <=> Dihydropteroate. 6-(Hydroxymethyl)-7,8-dihydropterin + 4-Aminobenzoate <=> Dihydropteroate + H2O (R03066, EC 2.5.1.15). Catalysed by dihydropteroate synthase: LMKG_03127.
10) From the product of step 8: 6-Hydroxymethyl-7,8-dihydropterin diphosphate <=> Dihydropteroate. 6-Hydroxymethyl-7,8-dihydropterin diphosphate + 4-Aminobenzoate <=> Diphosphate + Dihydropteroate (R03067, EC 2.5.1.15). Catalysed by dihydropteroate synthase: LMKG_03127.
11) Dihydropteroate <=> Dihydrofolate. ATP + Dihydropteroate + L-Glutamate <=> ADP + Orthophosphate + Dihydrofolate (R02237, EC 6.3.2.12, 6.3.2.17). Catalysed by dihydrofolate synthase / folylpolyglutamate synthase: LMKG_00658.
12) Dihydrofolate <=> Tetrahydrofolate. Tetrahydrofolate + NAD+ <=> Dihydrofolate + NADH + H+ (R00936, EC 1.5.1.3). Catalysed by dihydrofolate reductase: LMKG_00465. Alternatively: Tetrahydrofolate + NADP+ <=> Dihydrofolate + NADPH + H+ (R00939, EC 1.5.1.3). Catalysed by dihydrofolate reductase: LMKG_00465.

## Reaction sequence 41 (genes listed for only part of it)
1) CO2 + D-Ribulose 1,5-bisphosphate <=> 3-Phospho-D-glycerate. Reaction R00024. No gene is listed for this step.
2) 3-Phospho-D-glycerate <=> 3-Phospho-D-glyceroyl phosphate. Reaction R01512 (LMKG_02678), as in step 7 of reaction sequence 7.
3) 3-Phospho-D-glyceroyl phosphate <=> D-Glyceraldehyde 3-phosphate. Reaction R01061 (LMKG_02677), as in step 6 of reaction sequence 7.
4) D-Glyceraldehyde 3-phosphate <=> Glycerone phosphate. Reaction R01015 (LMKG_01568, LMKG_02679), as in step 5 of reaction sequence 7.
5) D-Glyceraldehyde 3-phosphate + Glycerone phosphate <=> D-Fructose 1,6-bisphosphate. Reaction R01068 (LMKG_00181, LMKG_00182, LMKG_01554), as in step 4 of reaction sequence 7.
6) D-Fructose 1,6-bisphosphate <=> D-Fructose 6-phosphate. D-Fructose 1,6-bisphosphate + H2O <=> D-Fructose 6-phosphate + Orthophosphate (R00762, EC 3.1.3.11). Catalysed by fructose-1,6-bisphosphatase III: LMKG_02469.
7) D-Fructose 6-phosphate + D-Glyceraldehyde 3-phosphate <=> D-Erythrose 4-phosphate + D-Xylulose 5-phosphate. Reaction R01067 (LMKG_00914, LMKG_01572, LMKG_01891, LMKG_01892, LMKG_02997), as in step 8 of reaction sequence 3.
8) D-Erythrose 4-phosphate + Glycerone phosphate <=> Sedoheptulose 1,7-bisphosphate. Sedoheptulose 1,7-bisphosphate <=> Glycerone phosphate + D-Erythrose 4-phosphate (R01829, EC 4.1.2.13). Catalysed by fructose-bisphosphate aldolase, class II: LMKG_00181, LMKG_00182, LMKG_01554.
9) From the product of step 7: D-Erythrose 4-phosphate + D-Fructose 6-phosphate <=> Sedoheptulose 7-phosphate + D-Glyceraldehyde 3-phosphate. Reaction R08575 (LMKG_01571, LMKG_02095), as in step 7 of reaction sequence 3.
10) From the product of step 8: Sedoheptulose 1,7-bisphosphate <=> Sedoheptulose 7-phosphate. Reaction R01845. No gene is listed for this step.
11) Sedoheptulose 7-phosphate + D-Glyceraldehyde 3-phosphate <=> D-Ribose 5-phosphate + D-Xylulose 5-phosphate. Reaction R01641 (LMKG_00914, LMKG_01572, LMKG_01891, LMKG_01892, LMKG_02997), as in step 6 of reaction sequence 3.
12) D-Ribose 5-phosphate <=> D-Ribulose 5-phosphate. Reaction R01056 (LMKG_01949, LMKG_01141, LMKG_01401, LMKG_01569, LMKG_02982, LMKG_02995), as in step 5 of reaction sequence 3.
13) From the product of step 11: D-Xylulose 5-phosphate <=> D-Ribulose 5-phosphate. Reaction R01529 (LMKG_00520, LMKG_01142, LMKG_01393, LMKG_01400, LMKG_02996, LMKG_02998), as in step 4 of reaction sequence 3.
14) D-Ribulose 5-phosphate <=> D-Ribulose 1,5-bisphosphate. Reaction R01523. No gene is listed for this step.

## Reaction sequence 42
1) L-Glutamate <=> L-Glutamyl-tRNA(Glu). tRNA(Glu) + L-Glutamate + ATP <=> L-Glutamyl-tRNA(Glu) + Diphosphate + AMP (R05578, EC 6.1.1.24). Catalysed by nondiscriminating glutamyl-tRNA synthetase: LMKG_01690.
2) L-Glutamyl-tRNA(Glu) <=> (S)-4-Amino-5-oxopentanoate. Reaction R04109 (LMKG_00652), as in step 1 of reaction sequence 12.
3) (S)-4-Amino-5-oxopentanoate <=> 5-Aminolevulinate. Reaction R02272 (LMKG_00656, LMKG_02672), as in step 2 of reaction sequence 12.
4) 5-Aminolevulinate <=> Porphobilinogen. Reaction R00036 (LMKG_00655), as in step 3 of reaction sequence 12.
5) Porphobilinogen <=> Hydroxymethylbilane. Reaction R00084 (LMKG_00653), as in step 4 of reaction sequence 12.
6) Hydroxymethylbilane <=> Uroporphyrinogen III. Reaction R03165 (LMKG_00654, LMKG_01727), as in step 5 of reaction sequence 12.
7) Uroporphyrinogen III <=> Coproporphyrinogen III. Reaction R03197 (LMKG_00097), as in step 6 of reaction sequence 12.
8) Coproporphyrinogen III <=> Protoporphyrinogen IX. Coproporphyrinogen III + 2 S-Adenosyl-L-methionine <=> Protoporphyrinogen IX + 2 CO2 + 2 L-Methionine + 2 5'-Deoxyadenosine (R06895, EC 1.3.98.3). Catalysed by oxygen-independent coproporphyrinogen III oxidase: LMKG_00737.
9) Protoporphyrinogen IX <=> Protoporphyrin. Protoporphyrinogen IX + 3 Oxygen <=> Protoporphyrin + 3 Hydrogen peroxide (R03222, EC 1.3.3.4). Catalysed by protoporphyrinogen/coproporphyrinogen III oxidase: LMKG_02408.
10) Protoporphyrin <=> Heme. Protoporphyrin + Fe2+ <=> Heme + 2 H+ (R00310, EC 4.98.1.1). Catalysed by protoporphyrin/coproporphyrin ferrochelatase: LMKG_00098.

## Reaction sequence 43 (genes listed for only part of it)
1) L-Aspartate <=> 4-Phospho-L-aspartate. Reaction R00480 (LMKG_00779, LMKG_03040, LMKG_03118), as in step 1 of reaction sequence 8.
2) 4-Phospho-L-aspartate <=> L-Aspartate 4-semialdehyde. Reaction R02291 (LMKG_00778), as in step 2 of reaction sequence 8.
3) L-Aspartate 4-semialdehyde <=> (2S,4S)-4-Hydroxy-2,3,4,5-tetrahydrodipicolinate. Reaction R10147 (LMKG_00780), as in step 3 of reaction sequence 8.
4) (2S,4S)-4-Hydroxy-2,3,4,5-tetrahydrodipicolinate <=> 2,3,4,5-Tetrahydrodipicolinate. Reaction R04198 (LMKG_00427), as in step 4 of reaction sequence 8. Alternatively: Reaction R04199 (LMKG_00427), as in step 4 of reaction sequence 8.
5) 2,3,4,5-Tetrahydrodipicolinate <=> N-Succinyl-2-L-amino-6-oxoheptanedioate. Reaction R04365. No gene is listed for this step.
6) N-Succinyl-2-L-amino-6-oxoheptanedioate <=> N-Succinyl-LL-2,6-diaminoheptanedioate. N-Succinyl-LL-2,6-diaminoheptanedioate + 2-Oxoglutarate <=> N-Succinyl-2-L-amino-6-oxoheptanedioate + L-Glutamate (R04475, EC 2.6.1.17). Catalysed by acetylornithine/N-succinyldiaminopimelate aminotransferase: LMKG_00617.
7) N-Succinyl-LL-2,6-diaminoheptanedioate <=> LL-2,6-Diaminoheptanedioate. N-Succinyl-LL-2,6-diaminoheptanedioate + H2O <=> Succinate + LL-2,6-Diaminoheptanedioate (R02734, EC 3.5.1.18). Catalysed by succinyl-diaminopimelate desuccinylase: LMKG_00580, LMKG_01659.
8) LL-2,6-Diaminoheptanedioate <=> meso-2,6-Diaminoheptanedioate. Reaction R02735 (LMKG_00306), as in step 8 of reaction sequence 8.
9) meso-2,6-Diaminoheptanedioate <=> L-Lysine. Reaction R00451 (LMKG_00378), as in step 9 of reaction sequence 8.

## Reaction sequence 44 (genes listed for only part of it)
1) Cob(II)yrinate a,c diamide <=> Adenosyl cobyrinate a,c diamide. 2 ATP + 2 Cob(II)yrinate a,c diamide + [Reduced NADPH---hemoprotein reductase] <=> 2 Triphosphate + 2 Adenosyl cobyrinate a,c diamide + [Oxidized NADPH---hemoprotein reductase] (R12184, EC 2.5.1.17). Catalysed by cob(I)alamin adenosyltransferase: LMKG_01719.
2) Adenosyl cobyrinate a,c diamide <=> Adenosyl cobyrinate hexaamide. Adenosyl cobyrinate a,c diamide + 4 L-Glutamine + 4 ATP + 4 H2O <=> Adenosyl cobyrinate hexaamide + 4 L-Glutamate + 4 Orthophosphate + 4 ADP (R05225, EC 6.3.5.10). Catalysed by adenosylcobyric acid synthase: LMKG_01720.
3) Adenosyl cobyrinate hexaamide <=> Adenosyl cobinamide. ATP + Adenosyl cobyrinate hexaamide + (R)-1-Aminopropan-2-ol <=> ADP + Orthophosphate + Adenosyl cobinamide (R07302, EC 6.3.1.10). Catalysed by adenosylcobinamide-phosphate synthase: LMKG_01736.
4) Adenosyl cobinamide <=> Adenosyl cobinamide phosphate. Adenosyl cobinamide + ATP <=> Adenosyl cobinamide phosphate + ADP (R05221, EC 2.7.1.156). Catalysed by adenosylcobinamide kinase / adenosylcobinamide-phosphate guanylyltransferase: LMKG_01787. Alternatively: Adenosyl cobinamide + GTP <=> Adenosyl cobinamide phosphate + GDP (R06558, EC 2.7.1.156). Catalysed by adenosylcobinamide kinase / adenosylcobinamide-phosphate guanylyltransferase: LMKG_01787.
- Alternative to steps 3-4: Adenosyl cobyrinate hexaamide <=> Adenosyl cobinamide phosphate. Adenosyl cobyrinate hexaamide + D-1-Aminopropan-2-ol O-phosphate + ATP <=> Adenosyl cobinamide phosphate + ADP + Orthophosphate (R06529, EC 6.3.1.10). Catalysed by adenosylcobinamide-phosphate synthase: LMKG_01736.
5) Adenosyl cobinamide phosphate <=> Adenosine-GDP-cobinamide. Adenosyl cobinamide phosphate + GTP <=> Adenosine-GDP-cobinamide + Diphosphate (R05222, EC 2.7.7.62). Catalysed by adenosylcobinamide kinase / adenosylcobinamide-phosphate guanylyltransferase: LMKG_01787.
6) New starting compound: Dimethylbenzimidazole <=> N1-(5-Phospho-alpha-D-ribosyl)-5,6-dimethylbenzimidazole. Reaction R04148. No gene is listed for this step.
7) N1-(5-Phospho-alpha-D-ribosyl)-5,6-dimethylbenzimidazole <=> alpha-Ribazole. N1-(5-Phospho-alpha-D-ribosyl)-5,6-dimethylbenzimidazole + H2O <=> alpha-Ribazole + Orthophosphate (R04594, EC 3.1.3.73). Catalysed by alpha-ribazole phosphatase: LMKG_01785.
8) Adenosine-GDP-cobinamide + alpha-Ribazole <=> Cobamide coenzyme. Cobamide coenzyme + GMP <=> Adenosine-GDP-cobinamide + alpha-Ribazole (R05223, EC 2.7.8.26). Catalysed by adenosylcobinamide-GDP ribazoletransferase: LMKG_01786.

## Reaction sequence 45 (genes listed for only part of it)
1) Malonyl-[acyl-carrier protein] <=> Malonyl-[acp] methyl ester. Reaction R09543. No gene is listed for this step.
2) Malonyl-[acp] methyl ester <=> 3-Ketoglutaryl-[acp] methyl ester. Malonyl-[acp] methyl ester + Malonyl-[acyl-carrier protein] <=> 3-Ketoglutaryl-[acp] methyl ester + CO2 + Acyl-carrier protein (R10115, EC 2.3.1.179). Catalysed by 3-oxoacyl-[acyl-carrier-protein] synthase II: LMKG_00108.
3) 3-Ketoglutaryl-[acp] methyl ester <=> 3-Hydroxyglutaryl-[acp] methyl ester. 3-Ketoglutaryl-[acp] methyl ester + NADPH + H+ <=> 3-Hydroxyglutaryl-[acp] methyl ester + NADP+ (R10116, EC 1.1.1.100). Catalysed by 3-oxoacyl-[acyl-carrier protein] reductase: LMKG_00531, LMKG_00822, LMKG_02017.
4) 3-Hydroxyglutaryl-[acp] methyl ester <=> Enoylglutaryl-[acp] methyl ester. 3-Hydroxyglutaryl-[acp] methyl ester <=> Enoylglutaryl-[acp] methyl ester + H2O (R10117, EC 4.2.1.59). Catalysed by 3-hydroxyacyl-[acyl-carrier-protein] dehydratase: LMKG_03212.
5) Enoylglutaryl-[acp] methyl ester <=> Glutaryl-[acp] methyl ester. Enoylglutaryl-[acp] methyl ester + NADPH + H+ <=> Glutaryl-[acp] methyl ester + NADP+ (R10118, EC 1.3.1.10). Catalysed by enoyl-[acyl-carrier protein] reductase I: LMKG_01955.
6) Glutaryl-[acp] methyl ester <=> 3-Ketopimeloyl-[acp] methyl ester. Glutaryl-[acp] methyl ester + Malonyl-[acyl-carrier protein] <=> 3-Ketopimeloyl-[acp] methyl ester + CO2 + Acyl-carrier protein (R10119, EC 2.3.1.179). Catalysed by 3-oxoacyl-[acyl-carrier-protein] synthase II: LMKG_00108.
7) 3-Ketopimeloyl-[acp] methyl ester <=> 3-Hydroxypimeloyl-[acp] methyl ester. 3-Ketopimeloyl-[acp] methyl ester + NADPH + H+ <=> 3-Hydroxypimeloyl-[acp] methyl ester + NADP+ (R10120, EC 1.1.1.100). Catalysed by 3-oxoacyl-[acyl-carrier protein] reductase: LMKG_00531, LMKG_00822, LMKG_02017.
8) 3-Hydroxypimeloyl-[acp] methyl ester <=> Enoylpimeloyl-[acp] methyl ester. 3-Hydroxypimeloyl-[acp] methyl ester <=> Enoylpimeloyl-[acp] methyl ester + H2O (R10121, EC 4.2.1.59). Catalysed by 3-hydroxyacyl-[acyl-carrier-protein] dehydratase: LMKG_03212.
9) Enoylpimeloyl-[acp] methyl ester <=> Pimeloyl-[acyl-carrier protein] methyl ester. Enoylpimeloyl-[acp] methyl ester + NADPH + H+ <=> Pimeloyl-[acyl-carrier protein] methyl ester + NADP+ (R10122, EC 1.3.1.10). Catalysed by enoyl-[acyl-carrier protein] reductase I: LMKG_01955.
10) Pimeloyl-[acyl-carrier protein] methyl ester <=> Pimeloyl-[acyl-carrier protein]. Reaction R09725. No gene is listed for this step.

## Reaction sequence 46 (genes listed for only part of it)
1) Uroporphyrinogen III <=> Precorrin 2. Reaction R03194 (LMKG_01727), as in step 1 of reaction sequence 2.
2) Precorrin 2 <=> Precorrin 3A. S-Adenosyl-L-methionine + Precorrin 2 <=> S-Adenosyl-L-homocysteine + Precorrin 3A + H+ (R03948, EC 2.1.1.130). Catalysed by precorrin-2/cobalt-factor-2 C20-methyltransferase: LMKG_01725.
3) Precorrin 3A <=> Precorrin 3B. Reaction R05217. No gene is listed for this step.
4) Precorrin 3B <=> Precorrin 4. S-Adenosyl-L-methionine + Precorrin 3B <=> S-Adenosyl-L-homocysteine + Precorrin 4 (R05180, EC 2.1.1.131). Catalysed by precorrin-3B C17-methyltransferase / cobalt-factor III methyltransferase: LMKG_01729.
5) Precorrin 4 <=> Precorrin 5. S-Adenosyl-L-methionine + Precorrin 4 <=> S-Adenosyl-L-homocysteine + Precorrin 5 (R05181, EC 2.1.1.133). Catalysed by precorrin-4/cobalt-precorrin-4 C11-methyltransferase: LMKG_01731.
6) Precorrin 5 <=> Precorrin 6X. Reaction R05219. No gene is listed for this step.
7) Precorrin 6X <=> Precorrin 6Y. Precorrin 6Y + NADP+ <=> Precorrin 6X + NADPH + H+ (R05150, EC 1.3.1.54). Catalysed by precorrin-6A/cobalt-precorrin-6A reductase: LMKG_01728.
8) Precorrin 6Y <=> Precorrin 8X. Reaction R05149. No gene is listed for this step.
9) Precorrin 8X <=> Hydrogenobyrinate (R05177, EC 5.4.99.61). Catalysed by precorrin-8X/cobalt-precorrin-8 methylmutase: LMKG_01735.
10) Hydrogenobyrinate <=> Hydrogenobyrinate a,c diamide. Hydrogenobyrinate + 2 L-Glutamine + 2 ATP + 2 H2O <=> Hydrogenobyrinate a,c diamide + 2 Orthophosphate + 2 L-Glutamate + 2 ADP (R05224, EC 6.3.5.9). Catalysed by cobyrinic acid a,c-diamide synthase: LMKG_01737.
11) Hydrogenobyrinate a,c diamide <=> Cob(II)yrinate a,c diamide. Reaction R05227. No gene is listed for this step.

## Reaction sequence 47
1) L-Glutamine <=> Carbamoyl phosphate. 2 ATP + L-Glutamine + HCO3- + H2O <=> 2 ADP + Orthophosphate + L-Glutamate + Carbamoyl phosphate (R00575, EC 6.3.5.5). Catalysed by carbamoyl-phosphate synthase large subunit: LMKG_00503; carbamoyl-phosphate synthase small subunit: LMKG_00502.
2) Carbamoyl phosphate <=> N-Carbamoyl-L-aspartate. Carbamoyl phosphate + L-Aspartate <=> Orthophosphate + N-Carbamoyl-L-aspartate (R01397, EC 2.1.3.2). Catalysed by aspartate carbamoyltransferase catalytic subunit: LMKG_00500.
3) N-Carbamoyl-L-aspartate <=> (S)-Dihydroorotate. (S)-Dihydroorotate + H2O <=> N-Carbamoyl-L-aspartate (R01993, EC 3.5.2.3). Catalysed by dihydroorotase: LMKG_00501.
4) (S)-Dihydroorotate <=> Orotate. (S)-Dihydroorotate + NAD+ <=> Orotate + H+ + NADH (R01869, EC 1.3.1.14). Catalysed by dihydroorotate dehydrogenase electron transfer subunit: LMKG_00504; dihydroorotate dehydrogenase (NAD+) catalytic subunit: LMKG_00505.
5) Orotate + 5-Phospho-alpha-D-ribose 1-diphosphate <=> Orotidine 5'-phosphate. Orotidine 5'-phosphate + Diphosphate <=> Orotate + 5-Phospho-alpha-D-ribose 1-diphosphate (R01870, EC 2.4.2.10). Catalysed by orotate phosphoribosyltransferase: LMKG_00507.
6) Orotidine 5'-phosphate <=> UMP. Orotidine 5'-phosphate <=> UMP + CO2 (R00965, EC 4.1.1.23). Catalysed by orotidine-5'-phosphate decarboxylase: LMKG_00506.

## Reaction sequence 48 (genes listed for only part of it)
1) Acetyl-CoA <=> Acetoacetyl-CoA. 2 Acetyl-CoA <=> CoA + Acetoacetyl-CoA (R00238, EC 2.3.1.9). Catalysed by acetyl-CoA C-acetyltransferase: LMKG_00801.
2) Acetoacetyl-CoA + Acetyl-CoA <=> (S)-3-Hydroxy-3-methylglutaryl-CoA. (S)-3-Hydroxy-3-methylglutaryl-CoA + CoA <=> Acetyl-CoA + H2O + Acetoacetyl-CoA (R01978, EC 2.3.3.10). Catalysed by hydroxymethylglutaryl-CoA synthase: LMKG_00800.
3) (S)-3-Hydroxy-3-methylglutaryl-CoA <=> (R)-Mevalonate. Reaction R02082. No gene is listed for this step.
4) (R)-Mevalonate <=> (R)-5-Phosphomevalonate. ATP + (R)-Mevalonate <=> ADP + (R)-5-Phosphomevalonate (R02245, EC 2.7.1.36). Catalysed by mevalonate kinase: LMKG_02323.
5) (R)-5-Phosphomevalonate <=> (R)-5-Diphosphomevalonate. ATP + (R)-5-Phosphomevalonate <=> ADP + (R)-5-Diphosphomevalonate (R03245, EC 2.7.4.2). Catalysed by phosphomevalonate kinase: LMKG_02321.
6) (R)-5-Diphosphomevalonate <=> Isopentenyl diphosphate. ATP + (R)-5-Diphosphomevalonate <=> ADP + Orthophosphate + Isopentenyl diphosphate + CO2 (R01121, EC 4.1.1.33). Catalysed by diphosphomevalonate decarboxylase: LMKG_02322.
7) Isopentenyl diphosphate <=> Dimethylallyl diphosphate. Reaction R01123 (LMKG_00833), as in step 8 of reaction sequence 11.

## Reaction sequence 49
1) Chorismate <=> Prephenate (R01715, EC 5.4.99.5). Catalysed by chorismate mutase: LMKG_00408; 3-deoxy-7-phosphoheptulonate synthase / chorismate mutase: LMKG_00602.
2) Prephenate <=> Phenylpyruvate. Prephenate <=> Phenylpyruvate + H2O + CO2 (R01373, EC 4.2.1.51). Catalysed by prephenate dehydratase: LMKG_00675.
3) Phenylpyruvate <=> L-Phenylalanine. L-Phenylalanine + 2-Oxoglutarate <=> Phenylpyruvate + L-Glutamate (R00694, EC 2.6.1.1, 2.6.1.9). Catalysed by aspartate aminotransferase: LMKG_00438; histidinol-phosphate aminotransferase: LMKG_00409.

## Reaction sequence 50
1) Chorismate <=> Prephenate. Reaction R01715 (LMKG_00408, LMKG_00602), as in step 1 of reaction sequence 49.
2) Prephenate <=> 3-(4-Hydroxyphenyl)pyruvate. Prephenate + NAD+ <=> 3-(4-Hydroxyphenyl)pyruvate + CO2 + NADH + H+ (R01728, EC 1.3.1.12). Catalysed by prephenate dehydrogenase: LMKG_00410.
3) 3-(4-Hydroxyphenyl)pyruvate <=> L-Tyrosine. L-Tyrosine + 2-Oxoglutarate <=> 3-(4-Hydroxyphenyl)pyruvate + L-Glutamate (R00734, EC 2.6.1.1, 2.6.1.9). Catalysed by aspartate aminotransferase: LMKG_00438; histidinol-phosphate aminotransferase: LMKG_00409.

## Reaction sequence 51 (genes listed for only part of it)
1) L-Glutamate <=> 4-Aminobutanoate. L-Glutamate <=> 4-Aminobutanoate + CO2 (R00261, EC 4.1.1.15). Catalysed by glutamate decarboxylase: LMKG_01462, LMKG_02705, LMKG_02802.
2) 4-Aminobutanoate <=> Succinate semialdehyde. Reaction R01648 or R10178. No gene is listed for this step.
3) Succinate semialdehyde <=> Succinate. Succinate semialdehyde + NAD+ + H2O <=> Succinate + NADH + H+ (R00713, EC 1.2.1.16). Catalysed by succinate-semialdehyde dehydrogenase / glutarate-semialdehyde dehydrogenase: LMKG_02378. Alternatively: Succinate semialdehyde + NADP+ + H2O <=> Succinate + NADPH + H+ (R00714, EC 1.2.1.16, 1.2.1.79). Catalysed by succinate-semialdehyde dehydrogenase / glutarate-semialdehyde dehydrogenase: LMKG_02378.

## Reaction sequence 52 (genes listed for only part of it)
1) Pyruvate <=> (R)-2-Methylmalate. Reaction R07399. No gene is listed for this step.
2) (R)-2-Methylmalate <=> 2-Methylmaleate. (R)-2-Methylmalate <=> 2-Methylmaleate + H2O (R03896, EC 4.2.1.35). Catalysed by 3-isopropylmalate/(R)-2-methylmalate dehydratase large subunit: LMKG_00338; 3-isopropylmalate/(R)-2-methylmalate dehydratase small subunit: LMKG_00337.
3) 2-Methylmaleate <=> D-erythro-3-Methylmalate. 2-Methylmaleate + H2O <=> D-erythro-3-Methylmalate (R03898, EC 4.2.1.35). Catalysed by 3-isopropylmalate/(R)-2-methylmalate dehydratase large subunit: LMKG_00338; 3-isopropylmalate/(R)-2-methylmalate dehydratase small subunit: LMKG_00337.
4) D-erythro-3-Methylmalate <=> 2-Oxobutanoate. 2-Oxobutanoate + CO2 + NADH + H+ <=> D-erythro-3-Methylmalate + NAD+ (R00994, EC 1.1.1.85). Catalysed by 3-isopropylmalate dehydrogenase: LMKG_00339.

## Reaction sequence 53 (genes listed for only part of it)
1) L-Methionine <=> S-Adenosyl-L-methionine. Orthophosphate + Diphosphate + S-Adenosyl-L-methionine <=> ATP + L-Methionine + H2O (R00177, EC 2.5.1.6). Catalysed by S-adenosylmethionine synthetase: LMKG_02973.
2) S-Adenosyl-L-methionine <=> S-Adenosyl-L-homocysteine. Reaction R10404. No gene is listed for this step.
3) S-Adenosyl-L-homocysteine <=> S-Ribosyl-L-homocysteine. S-Adenosyl-L-homocysteine + H2O <=> S-Ribosyl-L-homocysteine + Adenine (R00194, EC 3.2.2.9). Catalysed by adenosylhomocysteine nucleosidase: LMKG_00719.
4) S-Ribosyl-L-homocysteine <=> L-Homocysteine. S-Ribosyl-L-homocysteine <=> (S)-4,5-Dihydroxypentane-2,3-dione + L-Homocysteine (R01291, EC 4.4.1.21). Catalysed by S-ribosylhomocysteine lyase: LMKG_00933.
5) L-Homocysteine <=> L-Cystathionine. Reaction R10305. No gene is listed for this step.
6) L-Cystathionine <=> L-Cysteine. Reaction R01001. No gene is listed for this step.

## Reaction sequence 54 (genes listed for only part of it)
1) 3-Phospho-D-glycerate <=> 3-Phosphonooxypyruvate. 3-Phospho-D-glycerate + NAD+ <=> 3-Phosphonooxypyruvate + NADH + H+ (R01513, EC 1.1.1.95). Catalysed by D-3-phosphoglycerate dehydrogenase / 2-oxoglutarate reductase: LMKG_02007.
2) 3-Phosphonooxypyruvate <=> O-Phospho-L-serine. O-Phospho-L-serine + 2-Oxoglutarate <=> 3-Phosphonooxypyruvate + L-Glutamate (R04173, EC 2.6.1.52). Catalysed by phosphoserine aminotransferase: LMKG_02006.
3) O-Phospho-L-serine <=> L-Serine. Reaction R00582. No gene is listed for this step.

## Reaction sequence 55 (genes listed for only part of it)
1) D-Galactose <=> alpha-D-Galactose (R10619, EC 5.1.3.3). Catalysed by aldose 1-epimerase: LMKG_02562.
2) alpha-D-Galactose <=> alpha-D-Galactose 1-phosphate. Reaction R01092. No gene is listed for this step.
3) alpha-D-Galactose 1-phosphate + UDP-glucose <=> UDP-alpha-D-galactose + D-Glucose 1-phosphate. Reaction R00955. No gene is listed for this step.

Name of this pathway: Metabolic pathways - Listeria monocytogenes FSL R2-561
KEGG pathway lmg01100
